One subsystem of 2702.191 (emmamglass/PATHGENN), a genome-scale metabolic model of Gardnerella vaginalis: 3 reactions and 4 genes.
The model file names no subsystems; reactions are grouped by the subsystem or pathway that their identifiers have in BiGG, VMH, KEGG or MetaCyc, so a group may be only a fragment of its pathway.
Gene identifiers with a prefix, such as gvh:HMPREF9231_0751, appear to be sequence matches in KEGG and can belong to other species.

1. Phosphoglycolate Phosphatase, Glyoxysomal, EC 3.1.3.18
   2-Phosphoglycolate + H2O → Glycolate + Phosphate  (cytosol)
   Genes: gvh:HMPREF9231_0751 or cgy:CGLY_10085

2. Formyltetrahydrofolate Hydrolase, EC 3.5.1.10
   H2O + 10-Formyltetrahydrofolate ⇌ Formate + H+ + Tetrahydrofolate  (cytosol)
   Genes: hae:halTADL_3051

3. 1,2-Ethanediol:Nad+ Oxidoreductase, EC 1.1.1.77
   1,2-Ethanediol + NAD ⇌ NADH + H+ + Glycolaldehyde  (cytosol)
   Genes: gvh:HMPREF9231_0868

Genes: gvh:HMPREF9231_0751, cgy:CGLY_10085, hae:halTADL_3051, gvh:HMPREF9231_0868

Subsystem: Glyoxylate and dicarboxylate metabolism